Transport, extracellular in Lachnoclostridium nov ERR1022430 (part 2 of 2)
Subsystem of AGORA2 Lachnoclostridium nov ERR1022430, a genome-scale metabolic model of Lachnoclostridium nov ERR1022430, version 2.01. It holds 135 reactions and 250 genes.
Reactions are grouped by the subsystem they have in other AGORA2 strains.

reaction | equation | compartment | EC | gene rule | PMID
Transport of Glycylleucine by the Apical Pept1 Amino Acid Transporters | Glycylleucine [extracellular] + H+ [extracellular] → Glycylleucine [cytoplasm] + H+ [cytoplasm] | several | - | ERR1022430.contigs.RAST.CDS.2264 or ERR1022430.contigs.RAST.CDS.4147 or ERR1022430.contigs.RAST.CDS.2478 or ERR1022430.contigs.RAST.CDS.181 or ERR1022430.contigs.RAST.CDS.4819 or ERR1022430.contigs.RAST.CDS.2365 or ERR1022430.contigs.RAST.CDS.4356 or ERR1022430.contigs.RAST.CDS.2106 or ERR1022430.contigs.RAST.CDS.5838 or ERR1022430.contigs.RAST.CDS.2535 or ERR1022430.contigs.RAST.CDS.795 or ERR1022430.contigs.RAST.CDS.4535 or ERR1022430.contigs.RAST.CDS.1477 or ERR1022430.contigs.RAST.CDS.4149 or ERR1022430.contigs.RAST.CDS.2262 or ERR1022430.contigs.RAST.CDS.2108 or ERR1022430.contigs.RAST.CDS.2533 or ERR1022430.contigs.RAST.CDS.4820 or ERR1022430.contigs.RAST.CDS.5837 or ERR1022430.contigs.RAST.CDS.1478 or ERR1022430.contigs.RAST.CDS.2534 or ERR1022430.contigs.RAST.CDS.4536 or ERR1022430.contigs.RAST.CDS.4355 or ERR1022430.contigs.RAST.CDS.2263 or ERR1022430.contigs.RAST.CDS.2364 or ERR1022430.contigs.RAST.CDS.180 or ERR1022430.contigs.RAST.CDS.4148 or ERR1022430.contigs.RAST.CDS.2107 or ERR1022430.contigs.RAST.CDS.2477 or ERR1022430.contigs.RAST.CDS.794 or ERR1022430.contigs.RAST.CDS.2361 or ERR1022430.contigs.RAST.CDS.4352 or ERR1022430.contigs.RAST.CDS.1613 or ERR1022430.contigs.RAST.CDS.177 or ERR1022430.contigs.RAST.CDS.2856 or ERR1022430.contigs.RAST.CDS.1479 or ERR1022430.contigs.RAST.CDS.4544 or ERR1022430.contigs.RAST.CDS.4151 or ERR1022430.contigs.RAST.CDS.3996 or ERR1022430.contigs.RAST.CDS.2260 or ERR1022430.contigs.RAST.CDS.6419 or ERR1022430.contigs.RAST.CDS.3297 or ERR1022430.contigs.RAST.CDS.2474 or ERR1022430.contigs.RAST.CDS.2110 or ERR1022430.contigs.RAST.CDS.2536 | -
Glycyl-L-methionine transport via ABC system | ATP [cytoplasm] + Glycyl-L-methionine [extracellular] + H2O [cytoplasm] → ADP [cytoplasm] + Glycyl-L-methionine [cytoplasm] + H+ [cytoplasm] + phosphate [cytoplasm] | several | - | ERR1022430.contigs.RAST.CDS.795 or ERR1022430.contigs.RAST.CDS.5838 or ERR1022430.contigs.RAST.CDS.2535 or ERR1022430.contigs.RAST.CDS.2106 or ERR1022430.contigs.RAST.CDS.1477 or ERR1022430.contigs.RAST.CDS.4535 or ERR1022430.contigs.RAST.CDS.4819 or ERR1022430.contigs.RAST.CDS.2478 or ERR1022430.contigs.RAST.CDS.181 or ERR1022430.contigs.RAST.CDS.4147 or ERR1022430.contigs.RAST.CDS.2264 or ERR1022430.contigs.RAST.CDS.4356 or ERR1022430.contigs.RAST.CDS.2365 or ERR1022430.contigs.RAST.CDS.2533 or ERR1022430.contigs.RAST.CDS.2262 or ERR1022430.contigs.RAST.CDS.2108 or ERR1022430.contigs.RAST.CDS.4149 or ERR1022430.contigs.RAST.CDS.180 or ERR1022430.contigs.RAST.CDS.2364 or ERR1022430.contigs.RAST.CDS.2263 or ERR1022430.contigs.RAST.CDS.2107 or ERR1022430.contigs.RAST.CDS.2477 or ERR1022430.contigs.RAST.CDS.4148 or ERR1022430.contigs.RAST.CDS.794 or ERR1022430.contigs.RAST.CDS.1478 or ERR1022430.contigs.RAST.CDS.5837 or ERR1022430.contigs.RAST.CDS.4820 or ERR1022430.contigs.RAST.CDS.4536 or ERR1022430.contigs.RAST.CDS.2534 or ERR1022430.contigs.RAST.CDS.4355 or ERR1022430.contigs.RAST.CDS.177 or ERR1022430.contigs.RAST.CDS.2361 or ERR1022430.contigs.RAST.CDS.1613 or ERR1022430.contigs.RAST.CDS.4352 or ERR1022430.contigs.RAST.CDS.2856 or ERR1022430.contigs.RAST.CDS.1479 or ERR1022430.contigs.RAST.CDS.4544 or ERR1022430.contigs.RAST.CDS.4151 or ERR1022430.contigs.RAST.CDS.6419 or ERR1022430.contigs.RAST.CDS.3297 or ERR1022430.contigs.RAST.CDS.3996 or ERR1022430.contigs.RAST.CDS.2260 or ERR1022430.contigs.RAST.CDS.2536 or ERR1022430.contigs.RAST.CDS.2474 or ERR1022430.contigs.RAST.CDS.2110 | -
Glycyl-L-phenylalanine transport via ABC system | ATP [cytoplasm] + Glycylphenylalanine [extracellular] + H2O [cytoplasm] → ADP [cytoplasm] + Glycylphenylalanine [cytoplasm] + H+ [cytoplasm] + phosphate [cytoplasm] | several | - | ERR1022430.contigs.RAST.CDS.2535 or ERR1022430.contigs.RAST.CDS.5838 or ERR1022430.contigs.RAST.CDS.795 or ERR1022430.contigs.RAST.CDS.2106 or ERR1022430.contigs.RAST.CDS.1477 or ERR1022430.contigs.RAST.CDS.4535 or ERR1022430.contigs.RAST.CDS.181 or ERR1022430.contigs.RAST.CDS.2478 or ERR1022430.contigs.RAST.CDS.4819 or ERR1022430.contigs.RAST.CDS.2264 or ERR1022430.contigs.RAST.CDS.4147 or ERR1022430.contigs.RAST.CDS.4356 or ERR1022430.contigs.RAST.CDS.2365 or ERR1022430.contigs.RAST.CDS.2533 or ERR1022430.contigs.RAST.CDS.4149 or ERR1022430.contigs.RAST.CDS.2108 or ERR1022430.contigs.RAST.CDS.2262 or ERR1022430.contigs.RAST.CDS.2107 or ERR1022430.contigs.RAST.CDS.2477 or ERR1022430.contigs.RAST.CDS.4148 or ERR1022430.contigs.RAST.CDS.794 or ERR1022430.contigs.RAST.CDS.180 or ERR1022430.contigs.RAST.CDS.2263 or ERR1022430.contigs.RAST.CDS.2364 or ERR1022430.contigs.RAST.CDS.4355 or ERR1022430.contigs.RAST.CDS.5837 or ERR1022430.contigs.RAST.CDS.1478 or ERR1022430.contigs.RAST.CDS.4820 or ERR1022430.contigs.RAST.CDS.4536 or ERR1022430.contigs.RAST.CDS.2534 or ERR1022430.contigs.RAST.CDS.2361 or ERR1022430.contigs.RAST.CDS.1613 or ERR1022430.contigs.RAST.CDS.4352 or ERR1022430.contigs.RAST.CDS.177 or ERR1022430.contigs.RAST.CDS.4151 or ERR1022430.contigs.RAST.CDS.2856 or ERR1022430.contigs.RAST.CDS.1479 or ERR1022430.contigs.RAST.CDS.4544 or ERR1022430.contigs.RAST.CDS.2536 or ERR1022430.contigs.RAST.CDS.2474 or ERR1022430.contigs.RAST.CDS.2110 or ERR1022430.contigs.RAST.CDS.6419 or ERR1022430.contigs.RAST.CDS.3297 or ERR1022430.contigs.RAST.CDS.3996 or ERR1022430.contigs.RAST.CDS.2260 | -
Glycyl-L-proline transport via ABC system | ATP [cytoplasm] + Glycylproline [extracellular] + H2O [cytoplasm] → ADP [cytoplasm] + Glycylproline [cytoplasm] + H+ [cytoplasm] + phosphate [cytoplasm] | several | - | ERR1022430.contigs.RAST.CDS.4535 or ERR1022430.contigs.RAST.CDS.1477 or ERR1022430.contigs.RAST.CDS.2106 or ERR1022430.contigs.RAST.CDS.5838 or ERR1022430.contigs.RAST.CDS.795 or ERR1022430.contigs.RAST.CDS.2535 or ERR1022430.contigs.RAST.CDS.2365 or ERR1022430.contigs.RAST.CDS.4356 or ERR1022430.contigs.RAST.CDS.4147 or ERR1022430.contigs.RAST.CDS.2264 or ERR1022430.contigs.RAST.CDS.4819 or ERR1022430.contigs.RAST.CDS.181 or ERR1022430.contigs.RAST.CDS.2478 or ERR1022430.contigs.RAST.CDS.2262 or ERR1022430.contigs.RAST.CDS.2108 or ERR1022430.contigs.RAST.CDS.4149 or ERR1022430.contigs.RAST.CDS.2533 or ERR1022430.contigs.RAST.CDS.4355 or ERR1022430.contigs.RAST.CDS.1478 or ERR1022430.contigs.RAST.CDS.5837 or ERR1022430.contigs.RAST.CDS.4820 or ERR1022430.contigs.RAST.CDS.2534 or ERR1022430.contigs.RAST.CDS.4536 or ERR1022430.contigs.RAST.CDS.2107 or ERR1022430.contigs.RAST.CDS.2477 or ERR1022430.contigs.RAST.CDS.4148 or ERR1022430.contigs.RAST.CDS.794 or ERR1022430.contigs.RAST.CDS.180 or ERR1022430.contigs.RAST.CDS.2263 or ERR1022430.contigs.RAST.CDS.2364 or ERR1022430.contigs.RAST.CDS.2361 or ERR1022430.contigs.RAST.CDS.1613 or ERR1022430.contigs.RAST.CDS.4352 or ERR1022430.contigs.RAST.CDS.177 or ERR1022430.contigs.RAST.CDS.4544 or ERR1022430.contigs.RAST.CDS.1479 or ERR1022430.contigs.RAST.CDS.2856 or ERR1022430.contigs.RAST.CDS.4151 or ERR1022430.contigs.RAST.CDS.3297 or ERR1022430.contigs.RAST.CDS.6419 or ERR1022430.contigs.RAST.CDS.2260 or ERR1022430.contigs.RAST.CDS.3996 or ERR1022430.contigs.RAST.CDS.2536 or ERR1022430.contigs.RAST.CDS.2110 or ERR1022430.contigs.RAST.CDS.2474 | -
Glycyl-L-tyrosine transport via ABC system | ATP [cytoplasm] + Glycyl-L-tyrosine [extracellular] + H2O [cytoplasm] → ADP [cytoplasm] + Glycyl-L-tyrosine [cytoplasm] + H+ [cytoplasm] + phosphate [cytoplasm] | several | - | ERR1022430.contigs.RAST.CDS.5838 or ERR1022430.contigs.RAST.CDS.2535 or ERR1022430.contigs.RAST.CDS.795 or ERR1022430.contigs.RAST.CDS.2106 or ERR1022430.contigs.RAST.CDS.1477 or ERR1022430.contigs.RAST.CDS.4535 or ERR1022430.contigs.RAST.CDS.2478 or ERR1022430.contigs.RAST.CDS.181 or ERR1022430.contigs.RAST.CDS.4819 or ERR1022430.contigs.RAST.CDS.2264 or ERR1022430.contigs.RAST.CDS.4147 or ERR1022430.contigs.RAST.CDS.4356 or ERR1022430.contigs.RAST.CDS.2365 or ERR1022430.contigs.RAST.CDS.2533 or ERR1022430.contigs.RAST.CDS.2108 or ERR1022430.contigs.RAST.CDS.2262 or ERR1022430.contigs.RAST.CDS.4149 or ERR1022430.contigs.RAST.CDS.2107 or ERR1022430.contigs.RAST.CDS.2477 or ERR1022430.contigs.RAST.CDS.4148 or ERR1022430.contigs.RAST.CDS.794 or ERR1022430.contigs.RAST.CDS.180 or ERR1022430.contigs.RAST.CDS.2364 or ERR1022430.contigs.RAST.CDS.2263 or ERR1022430.contigs.RAST.CDS.4355 or ERR1022430.contigs.RAST.CDS.5837 or ERR1022430.contigs.RAST.CDS.1478 or ERR1022430.contigs.RAST.CDS.4820 or ERR1022430.contigs.RAST.CDS.2534 or ERR1022430.contigs.RAST.CDS.4536 or ERR1022430.contigs.RAST.CDS.177 or ERR1022430.contigs.RAST.CDS.1613 or ERR1022430.contigs.RAST.CDS.4352 or ERR1022430.contigs.RAST.CDS.2361 or ERR1022430.contigs.RAST.CDS.2474 or ERR1022430.contigs.RAST.CDS.2110 or ERR1022430.contigs.RAST.CDS.2536 or ERR1022430.contigs.RAST.CDS.3996 or ERR1022430.contigs.RAST.CDS.2260 or ERR1022430.contigs.RAST.CDS.6419 or ERR1022430.contigs.RAST.CDS.3297 or ERR1022430.contigs.RAST.CDS.4151 or ERR1022430.contigs.RAST.CDS.1479 or ERR1022430.contigs.RAST.CDS.2856 or ERR1022430.contigs.RAST.CDS.4544 | -
H2O Transport via Diffusion | H2O [extracellular] ⇌ H2O [cytoplasm] | several | - | - | -
Heme transport via ABC system | ATP [cytoplasm] + H2O [cytoplasm] + Protoheme [extracellular] → ADP [cytoplasm] + H+ [cytoplasm] + Protoheme [cytoplasm] + phosphate [cytoplasm] | several | 3.6.3.41 | - | -
hexanesulfonate transport via ABC system | ATP [cytoplasm] + H2O [cytoplasm] + hexanesulfonate [extracellular] → ADP [cytoplasm] + H+ [cytoplasm] + hexanesulfonate [cytoplasm] + phosphate [cytoplasm] | several | - | (ERR1022430.contigs.RAST.CDS.5643 or ERR1022430.contigs.RAST.CDS.5598 or ERR1022430.contigs.RAST.CDS.5642 or ERR1022430.contigs.RAST.CDS.3915 or ERR1022430.contigs.RAST.CDS.691) and ERR1022430.contigs.RAST.CDS.690 and ERR1022430.contigs.RAST.CDS.2579 | -
Mercury (Hg+2) ABC transporter | ATP [cytoplasm] + H2O [cytoplasm] + Hg2+ [cytoplasm] → ADP [cytoplasm] + H+ [cytoplasm] + Hg2+ [extracellular] + phosphate [cytoplasm] | several | - | ERR1022430.contigs.RAST.CDS.3073 or ERR1022430.contigs.RAST.CDS.2546 or ERR1022430.contigs.RAST.CDS.4776 or ERR1022430.contigs.RAST.CDS.1781 | -
Hypoxanthine Transport | Hypoxanthine [extracellular] ⇌ Hypoxanthine [cytoplasm] | several | - | ERR1022430.contigs.RAST.CDS.1295 or ERR1022430.contigs.RAST.CDS.5825 | -
L-isoleucine transport via ABC system | ATP [cytoplasm] + H2O [cytoplasm] + L-isoleucine [extracellular] → ADP [cytoplasm] + H+ [cytoplasm] + L-isoleucine [cytoplasm] + phosphate [cytoplasm] | several | - | ERR1022430.contigs.RAST.CDS.3886 or ERR1022430.contigs.RAST.CDS.3890 or ERR1022430.contigs.RAST.CDS.3888 or ERR1022430.contigs.RAST.CDS.3887 or ERR1022430.contigs.RAST.CDS.3889 | -
L-isoleucine reversible transport via proton symport | H+ [extracellular] + L-isoleucine [extracellular] ⇌ H+ [cytoplasm] + L-isoleucine [cytoplasm] | several | - | ERR1022430.contigs.RAST.CDS.4168 or ERR1022430.contigs.RAST.CDS.5560 | -
isethionate transport via ABC system | ATP [cytoplasm] + H2O [cytoplasm] + Isethionic acid [extracellular] → ADP [cytoplasm] + H+ [cytoplasm] + Isethionic acid [cytoplasm] + phosphate [cytoplasm] | several | - | (ERR1022430.contigs.RAST.CDS.5643 or ERR1022430.contigs.RAST.CDS.3915 or ERR1022430.contigs.RAST.CDS.5642 or ERR1022430.contigs.RAST.CDS.691 or ERR1022430.contigs.RAST.CDS.5598) and ERR1022430.contigs.RAST.CDS.2579 and ERR1022430.contigs.RAST.CDS.690 | -
lactose transport via ABC system (import) | ATP [cytoplasm] + H2O [cytoplasm] + Lactose [extracellular] → ADP [cytoplasm] + H+ [cytoplasm] + Lactose [cytoplasm] + phosphate [cytoplasm] | several | - | (ERR1022430.contigs.RAST.CDS.2598 or ERR1022430.contigs.RAST.CDS.932 or ERR1022430.contigs.RAST.CDS.5990 or ERR1022430.contigs.RAST.CDS.4301) and (ERR1022430.contigs.RAST.CDS.3237 or ERR1022430.contigs.RAST.CDS.4300 or ERR1022430.contigs.RAST.CDS.5991 or ERR1022430.contigs.RAST.CDS.878) and (ERR1022430.contigs.RAST.CDS.877 or ERR1022430.contigs.RAST.CDS.5925 or ERR1022430.contigs.RAST.CDS.6095) | -
L-cysteate transport via ABC system | L-cysteate(1-) [extracellular] + ATP [cytoplasm] + H2O [cytoplasm] → L-cysteate(1-) [cytoplasm] + ADP [cytoplasm] + H+ [cytoplasm] + phosphate [cytoplasm] | several | - | (ERR1022430.contigs.RAST.CDS.5643 or ERR1022430.contigs.RAST.CDS.5642 or ERR1022430.contigs.RAST.CDS.3915 or ERR1022430.contigs.RAST.CDS.691 or ERR1022430.contigs.RAST.CDS.5598) and ERR1022430.contigs.RAST.CDS.2579 and ERR1022430.contigs.RAST.CDS.690 | -
L-leucine transport via ABC system | ATP [cytoplasm] + H2O [cytoplasm] + L-leucine [extracellular] → ADP [cytoplasm] + H+ [cytoplasm] + L-leucine [cytoplasm] + phosphate [cytoplasm] | several | - | ERR1022430.contigs.RAST.CDS.3886 or ERR1022430.contigs.RAST.CDS.3890 or ERR1022430.contigs.RAST.CDS.3888 or ERR1022430.contigs.RAST.CDS.3887 or ERR1022430.contigs.RAST.CDS.3889 | -
L-leucine reversible transport via proton symport | H+ [extracellular] + L-leucine [extracellular] ⇌ H+ [cytoplasm] + L-leucine [cytoplasm] | several | - | ERR1022430.contigs.RAST.CDS.4168 or ERR1022430.contigs.RAST.CDS.5560 | -
L-lysine transport out via proton antiport reversible | H+ [extracellular] + L-lysine [cytoplasm] ⇌ H+ [cytoplasm] + L-lysine [extracellular] | several | - | ERR1022430.contigs.RAST.CDS.4280 | -
maltohexaose transport via ABC system | ATP [cytoplasm] + H2O [cytoplasm] + Maltohexaose [extracellular] → ADP [cytoplasm] + H+ [cytoplasm] + Maltohexaose [cytoplasm] + phosphate [cytoplasm] | several | - | ERR1022430.contigs.RAST.CDS.2765 or ERR1022430.contigs.RAST.CDS.6102 or ERR1022430.contigs.RAST.CDS.2931 or ERR1022430.contigs.RAST.CDS.4626 or ERR1022430.contigs.RAST.CDS.1288 or ERR1022430.contigs.RAST.CDS.905 or ERR1022430.contigs.RAST.CDS.2764 or ERR1022430.contigs.RAST.CDS.1287 or ERR1022430.contigs.RAST.CDS.1338 or ERR1022430.contigs.RAST.CDS.2932 or ERR1022430.contigs.RAST.CDS.4625 or ERR1022430.contigs.RAST.CDS.2763 or ERR1022430.contigs.RAST.CDS.1289 or ERR1022430.contigs.RAST.CDS.3389 or ERR1022430.contigs.RAST.CDS.904 or ERR1022430.contigs.RAST.CDS.5414 or ERR1022430.contigs.RAST.CDS.1336 | -
Maltotriose transport via ABC system | ATP [cytoplasm] + H2O [cytoplasm] + maltotriose [extracellular] → ADP [cytoplasm] + H+ [cytoplasm] + maltotriose [cytoplasm] + phosphate [cytoplasm] | several | 3.6.3 | (ERR1022430.contigs.RAST.CDS.904 or ERR1022430.contigs.RAST.CDS.3389 or ERR1022430.contigs.RAST.CDS.2763 or ERR1022430.contigs.RAST.CDS.1289 or ERR1022430.contigs.RAST.CDS.1336 or ERR1022430.contigs.RAST.CDS.5414) and unknown gene and (ERR1022430.contigs.RAST.CDS.4625 or ERR1022430.contigs.RAST.CDS.1287 or ERR1022430.contigs.RAST.CDS.2764 or ERR1022430.contigs.RAST.CDS.1338 or ERR1022430.contigs.RAST.CDS.2932 or ERR1022430.contigs.RAST.CDS.905) and (ERR1022430.contigs.RAST.CDS.2765 or ERR1022430.contigs.RAST.CDS.6102 or ERR1022430.contigs.RAST.CDS.2931 or ERR1022430.contigs.RAST.CDS.4626 or ERR1022430.contigs.RAST.CDS.1288) | -
maltose transport via ABC system | ATP [cytoplasm] + H2O [cytoplasm] + Maltose [extracellular] → ADP [cytoplasm] + H+ [cytoplasm] + Maltose [cytoplasm] + phosphate [cytoplasm] | several | 3.6.3.19 | ((ERR1022430.contigs.RAST.CDS.2007 or ERR1022430.contigs.RAST.CDS.3518 or ERR1022430.contigs.RAST.CDS.3205 or ERR1022430.contigs.RAST.CDS.6153) and (ERR1022430.contigs.RAST.CDS.2008 or ERR1022430.contigs.RAST.CDS.3517 or ERR1022430.contigs.RAST.CDS.3204 or ERR1022430.contigs.RAST.CDS.2584 or ERR1022430.contigs.RAST.CDS.1682 or ERR1022430.contigs.RAST.CDS.6152) and (ERR1022430.contigs.RAST.CDS.973 or ERR1022430.contigs.RAST.CDS.4199)) or ERR1022430.contigs.RAST.CDS.6400 or ERR1022430.contigs.RAST.CDS.3839 or ((ERR1022430.contigs.RAST.CDS.878 or ERR1022430.contigs.RAST.CDS.5991 or ERR1022430.contigs.RAST.CDS.4300 or ERR1022430.contigs.RAST.CDS.3237) and (ERR1022430.contigs.RAST.CDS.5925 or ERR1022430.contigs.RAST.CDS.6095 or ERR1022430.contigs.RAST.CDS.877) and (ERR1022430.contigs.RAST.CDS.2598 or ERR1022430.contigs.RAST.CDS.932 or ERR1022430.contigs.RAST.CDS.5990 or ERR1022430.contigs.RAST.CDS.4301)) or ((ERR1022430.contigs.RAST.CDS.905 or ERR1022430.contigs.RAST.CDS.1338 or ERR1022430.contigs.RAST.CDS.2764 or ERR1022430.contigs.RAST.CDS.1287 or ERR1022430.contigs.RAST.CDS.2932 or ERR1022430.contigs.RAST.CDS.4625) and (ERR1022430.contigs.RAST.CDS.4626 or ERR1022430.contigs.RAST.CDS.2765 or ERR1022430.contigs.RAST.CDS.6102 or ERR1022430.contigs.RAST.CDS.2931 or ERR1022430.contigs.RAST.CDS.1288) and (ERR1022430.contigs.RAST.CDS.5414 or ERR1022430.contigs.RAST.CDS.1336 or ERR1022430.contigs.RAST.CDS.1289 or ERR1022430.contigs.RAST.CDS.2763 or ERR1022430.contigs.RAST.CDS.904 or ERR1022430.contigs.RAST.CDS.3389)) | -
maltose transport via PEP:Pyr PTS | Maltose [extracellular] + Phosphoenolpyruvate [cytoplasm] → Maltose 6-phosphate [cytoplasm] + Pyruvate [cytoplasm] | several | - | unknown genes and ERR1022430.contigs.RAST.CDS.4805 | -
D-mannose transport via PEP:Pyr PTS | D-Mannose [extracellular] + Phosphoenolpyruvate [cytoplasm] → D-Mannose 6-phosphate [cytoplasm] + Pyruvate [cytoplasm] | several | - | ERR1022430.contigs.RAST.CDS.6146 or ERR1022430.contigs.RAST.CDS.6175 or ((ERR1022430.contigs.RAST.CDS.6174 or ERR1022430.contigs.RAST.CDS.6145) and ERR1022430.contigs.RAST.CDS.6143 and (ERR1022430.contigs.RAST.CDS.6144 or ERR1022430.contigs.RAST.CDS.6173) and ERR1022430.contigs.RAST.CDS.4805 and unknown gene) | -
Melibiose transport in via symport, reversible | H+ [extracellular] + Melibiose [extracellular] ⇌ H+ [cytoplasm] + Melibiose [cytoplasm] | several | - | ERR1022430.contigs.RAST.CDS.3168 or ERR1022430.contigs.RAST.CDS.5828 or ERR1022430.contigs.RAST.CDS.2237 or ERR1022430.contigs.RAST.CDS.4983 | -
L-methionyl-L-alanine transport via ABC system | ATP [cytoplasm] + H2O [cytoplasm] + L-methionyl-L-alanine [extracellular] → ADP [cytoplasm] + H+ [cytoplasm] + L-methionyl-L-alanine [cytoplasm] + phosphate [cytoplasm] | several | - | ERR1022430.contigs.RAST.CDS.2478 or ERR1022430.contigs.RAST.CDS.181 or ERR1022430.contigs.RAST.CDS.4819 or ERR1022430.contigs.RAST.CDS.2264 or ERR1022430.contigs.RAST.CDS.4147 or ERR1022430.contigs.RAST.CDS.4356 or ERR1022430.contigs.RAST.CDS.2365 or ERR1022430.contigs.RAST.CDS.5838 or ERR1022430.contigs.RAST.CDS.2535 or ERR1022430.contigs.RAST.CDS.795 or ERR1022430.contigs.RAST.CDS.2106 or ERR1022430.contigs.RAST.CDS.1477 or ERR1022430.contigs.RAST.CDS.4535 or ERR1022430.contigs.RAST.CDS.4149 or ERR1022430.contigs.RAST.CDS.2262 or ERR1022430.contigs.RAST.CDS.2108 or ERR1022430.contigs.RAST.CDS.2533 or ERR1022430.contigs.RAST.CDS.4355 or ERR1022430.contigs.RAST.CDS.2534 or ERR1022430.contigs.RAST.CDS.4536 or ERR1022430.contigs.RAST.CDS.4820 or ERR1022430.contigs.RAST.CDS.1478 or ERR1022430.contigs.RAST.CDS.5837 or ERR1022430.contigs.RAST.CDS.794 or ERR1022430.contigs.RAST.CDS.4148 or ERR1022430.contigs.RAST.CDS.2107 or ERR1022430.contigs.RAST.CDS.2477 or ERR1022430.contigs.RAST.CDS.2364 or ERR1022430.contigs.RAST.CDS.2263 or ERR1022430.contigs.RAST.CDS.180 or ERR1022430.contigs.RAST.CDS.177 or ERR1022430.contigs.RAST.CDS.2361 or ERR1022430.contigs.RAST.CDS.1613 or ERR1022430.contigs.RAST.CDS.4352 or ERR1022430.contigs.RAST.CDS.2536 or ERR1022430.contigs.RAST.CDS.2110 or ERR1022430.contigs.RAST.CDS.2474 or ERR1022430.contigs.RAST.CDS.3297 or ERR1022430.contigs.RAST.CDS.6419 or ERR1022430.contigs.RAST.CDS.2260 or ERR1022430.contigs.RAST.CDS.3996 or ERR1022430.contigs.RAST.CDS.4151 or ERR1022430.contigs.RAST.CDS.4544 or ERR1022430.contigs.RAST.CDS.1479 or ERR1022430.contigs.RAST.CDS.2856 | -
D-methionine transport via ABC system | ATP [cytoplasm] + H2O [cytoplasm] + D-Methionine [extracellular] → ADP [cytoplasm] + H+ [cytoplasm] + D-Methionine [cytoplasm] + phosphate [cytoplasm] | several | - | ERR1022430.contigs.RAST.CDS.3119 and ERR1022430.contigs.RAST.CDS.3118 and unknown gene | -
L-methionine S-oxide transport via ABC system | ATP [cytoplasm] + H2O [cytoplasm] + L-Methionine Sulfoxide [extracellular] → ADP [cytoplasm] + H+ [cytoplasm] + L-Methionine Sulfoxide [cytoplasm] + phosphate [cytoplasm] | several | - | ERR1022430.contigs.RAST.CDS.3119 and ERR1022430.contigs.RAST.CDS.3118 and unknown gene | -
L-methionine R-oxide transport via ABC system | ATP [cytoplasm] + H2O [cytoplasm] + L-methionine-R-sulfoxide [extracellular] → ADP [cytoplasm] + H+ [cytoplasm] + L-methionine-R-sulfoxide [cytoplasm] + phosphate [cytoplasm] | several | - | ERR1022430.contigs.RAST.CDS.3118 and unknown gene and ERR1022430.contigs.RAST.CDS.3119 | -
L-methionine transport via ABC system | ATP [cytoplasm] + H2O [cytoplasm] + L-methionine [extracellular] → ADP [cytoplasm] + H+ [cytoplasm] + L-methionine [cytoplasm] + phosphate [cytoplasm] | several | - | unknown gene and ERR1022430.contigs.RAST.CDS.3118 and ERR1022430.contigs.RAST.CDS.3119 | -
Menaquinone secretion (menaquinone 7) | Menaquinone 7 [extracellular] → Menaquinone 7 [cytoplasm] | several | - | - | -
mannitol transport via PEP:Pyr PTS | D-Mannitol [extracellular] + Phosphoenolpyruvate [cytoplasm] → D-Mannitol 1-phosphate [cytoplasm] + Pyruvate [cytoplasm] | several | - | unknown genes and ERR1022430.contigs.RAST.CDS.4805 | -
manganese transport in via proton symport | H+ [extracellular] + Mn2+ [extracellular] → H+ [cytoplasm] + Mn2+ [cytoplasm] | several | - | ERR1022430.contigs.RAST.CDS.1573 | -
MOPS transport via ABC system | ATP [cytoplasm] + H2O [cytoplasm] + 3-(n-Morpholino)Propanesulfonic Acid [extracellular] → ADP [cytoplasm] + H+ [cytoplasm] + 3-(n-Morpholino)Propanesulfonic Acid [cytoplasm] + phosphate [cytoplasm] | several | - | ERR1022430.contigs.RAST.CDS.2579 and ERR1022430.contigs.RAST.CDS.690 and (ERR1022430.contigs.RAST.CDS.5598 or ERR1022430.contigs.RAST.CDS.5642 or ERR1022430.contigs.RAST.CDS.3915 or ERR1022430.contigs.RAST.CDS.691 or ERR1022430.contigs.RAST.CDS.5643) | -
methanesulfonate transport via ABC system (periplasm) | ATP [cytoplasm] + H2O [cytoplasm] + methanesulfonate [extracellular] → ADP [cytoplasm] + H+ [cytoplasm] + methanesulfonate [cytoplasm] + phosphate [cytoplasm] | several | - | (ERR1022430.contigs.RAST.CDS.5598 or ERR1022430.contigs.RAST.CDS.5642 or ERR1022430.contigs.RAST.CDS.3915 or ERR1022430.contigs.RAST.CDS.691 or ERR1022430.contigs.RAST.CDS.5643) and ERR1022430.contigs.RAST.CDS.690 and ERR1022430.contigs.RAST.CDS.2579 | -
Sodium Proton Antiporter (H:Na Is 1:1) | H+ [extracellular] + Sodium [cytoplasm] ⇌ H+ [cytoplasm] + Sodium [extracellular] | several | - | (ERR1022430.contigs.RAST.CDS.2945 or ERR1022430.contigs.RAST.CDS.5664) and unknown gene | -
Transport of Ammonium ion | Ammonium [extracellular] ⇌ Ammonium [cytoplasm] | several | 3.2.1.18 | - | -
NMN permease | NMN [extracellular] → NMN [cytoplasm] | several | - | - | -
O2 transport in via diffusion | O2 [extracellular] → O2 [cytoplasm] | several | - | - | -
Octadecanoate transport via proton symport | H+ [extracellular] + octadecanoate (n-C18:0) [extracellular] → H+ [cytoplasm] + octadecanoate (n-C18:0) [cytoplasm] | several | - | - | -
Lead (Pb+2) ABC transporter | ATP [cytoplasm] + H2O [cytoplasm] + Lead [cytoplasm] → ADP [cytoplasm] + H+ [cytoplasm] + Lead [extracellular] + phosphate [cytoplasm] | several | - | ERR1022430.contigs.RAST.CDS.1781 or ERR1022430.contigs.RAST.CDS.4776 or ERR1022430.contigs.RAST.CDS.2546 or ERR1022430.contigs.RAST.CDS.3073 | -
L-phenylalanine reversible transport via proton symport | H+ [extracellular] + L-phenylalanine [extracellular] ⇌ H+ [cytoplasm] + L-phenylalanine [cytoplasm] | several | - | - | -
phosphate transport via ABC system | ATP [cytoplasm] + H2O [cytoplasm] + phosphate [extracellular] → ADP [cytoplasm] + H+ [cytoplasm] + 2 phosphate [cytoplasm] | several | 3.6.3.27 | (ERR1022430.contigs.RAST.CDS.359 or ERR1022430.contigs.RAST.CDS.373) and ERR1022430.contigs.RAST.CDS.370 and ERR1022430.contigs.RAST.CDS.360 and ERR1022430.contigs.RAST.CDS.371 | -
PIt6b irreversible | H+ [extracellular] + phosphate [extracellular] → H+ [cytoplasm] + phosphate [cytoplasm] | several | - | ERR1022430.contigs.RAST.CDS.829 | -
PIt7ir | 3 Sodium [extracellular] + phosphate [extracellular] → 3 Sodium [cytoplasm] + phosphate [cytoplasm] | several | - | ERR1022430.contigs.RAST.CDS.3977 or ERR1022430.contigs.RAST.CDS.717 or ERR1022430.contigs.RAST.CDS.4953 | -
Pantothenate sodium symporter | Sodium [extracellular] + (R)-Pantothenate [extracellular] → Sodium [cytoplasm] + (R)-Pantothenate [cytoplasm] | several | - | - | -
Diphosphate export via proton symport | H+ [cytoplasm] + Diphosphate [cytoplasm] → H+ [extracellular] + Diphosphate [extracellular] | several | - | ERR1022430.contigs.RAST.CDS.829 | -
L-proline transport via ABC system | ATP [cytoplasm] + H2O [cytoplasm] + L-proline [extracellular] → ADP [cytoplasm] + H+ [cytoplasm] + phosphate [cytoplasm] + L-proline [cytoplasm] | several | - | ERR1022430.contigs.RAST.CDS.2284 or ERR1022430.contigs.RAST.CDS.3654 or ERR1022430.contigs.RAST.CDS.3655 or ERR1022430.contigs.RAST.CDS.3653 | -
Putrescine-ABC transport | ATP [cytoplasm] + H2O [cytoplasm] + Putrescine [extracellular] → ADP [cytoplasm] + H+ [cytoplasm] + phosphate [cytoplasm] + Putrescine [cytoplasm] | several | 3.6.3.31 | unknown gene and (ERR1022430.contigs.RAST.CDS.1639 or ERR1022430.contigs.RAST.CDS.3008) and unknown gene and (ERR1022430.contigs.RAST.CDS.1636 or ERR1022430.contigs.RAST.CDS.3010) and (ERR1022430.contigs.RAST.CDS.3009 or ERR1022430.contigs.RAST.CDS.1637) and (ERR1022430.contigs.RAST.CDS.3684 or ERR1022430.contigs.RAST.CDS.3265 or ERR1022430.contigs.RAST.CDS.1638 or ERR1022430.contigs.RAST.CDS.3011 or ERR1022430.contigs.RAST.CDS.170) and unknown gene | -
riboflavin transport in via proton symport reversible | H+ [extracellular] + Riboflavin [extracellular] ⇌ H+ [cytoplasm] + Riboflavin [cytoplasm] | several | - | ERR1022430.contigs.RAST.CDS.1158 | -
salicin transport via PEP:Pyr PTS | Phosphoenolpyruvate [cytoplasm] + Salicin [extracellular] → Pyruvate [cytoplasm] + Salicin 6-phosphate [cytoplasm] | several | - | (ERR1022430.contigs.RAST.CDS.586 or ERR1022430.contigs.RAST.CDS.754 or ERR1022430.contigs.RAST.CDS.3991 or ERR1022430.contigs.RAST.CDS.3391) and unknown gene and (ERR1022430.contigs.RAST.CDS.3991 or ERR1022430.contigs.RAST.CDS.3391 or ERR1022430.contigs.RAST.CDS.754 or ERR1022430.contigs.RAST.CDS.586) and ERR1022430.contigs.RAST.CDS.4805 and (ERR1022430.contigs.RAST.CDS.586 or ERR1022430.contigs.RAST.CDS.754 or ERR1022430.contigs.RAST.CDS.3991 or ERR1022430.contigs.RAST.CDS.3391) | -
D sorbitol transport via PEPPyr PTS | Phosphoenolpyruvate [cytoplasm] + D-glucitol [extracellular] → Pyruvate [cytoplasm] + D-Sorbitol 6-phosphate [cytoplasm] | several | - | unknown gene and ERR1022430.contigs.RAST.CDS.4805 and unknown genes | -
L-serine reversible transport via proton symport | H+ [extracellular] + L-serine [extracellular] ⇌ H+ [cytoplasm] + L-serine [cytoplasm] | several | - | - | -
Siroheme transport via ABC system | ATP [cytoplasm] + H2O [cytoplasm] + Siroheme [extracellular] → ADP [cytoplasm] + H+ [cytoplasm] + phosphate [cytoplasm] + Siroheme [cytoplasm] | several | - | - | -
sulfate transport in via proton symport | H+ [extracellular] + sulfate [extracellular] ⇌ H+ [cytoplasm] + sulfate [cytoplasm] | several | - | ERR1022430.contigs.RAST.CDS.4290 | -
spermidine transport via ABC system | ATP [cytoplasm] + H2O [cytoplasm] + Spermidine [extracellular] → ADP [cytoplasm] + H+ [cytoplasm] + phosphate [cytoplasm] + Spermidine [cytoplasm] | several | 3.6.3.31 | (ERR1022430.contigs.RAST.CDS.1636 or ERR1022430.contigs.RAST.CDS.3010) and (ERR1022430.contigs.RAST.CDS.1638 or ERR1022430.contigs.RAST.CDS.3265 or ERR1022430.contigs.RAST.CDS.3011 or ERR1022430.contigs.RAST.CDS.170 or ERR1022430.contigs.RAST.CDS.3684) and (ERR1022430.contigs.RAST.CDS.3009 or ERR1022430.contigs.RAST.CDS.1637) and unknown genes and (ERR1022430.contigs.RAST.CDS.1639 or ERR1022430.contigs.RAST.CDS.3008) and unknown gene | -
succinate transport via proton symport | H+ [extracellular] + Succinate [extracellular] ⇌ H+ [cytoplasm] + Succinate [cytoplasm] | several | - | - | -
sucrose transport via PEP:Pyr PTS | Phosphoenolpyruvate [cytoplasm] + Sucrose [extracellular] → Pyruvate [cytoplasm] + Sucrose 6-phosphate [cytoplasm] | several | 2.7.1.69 | (ERR1022430.contigs.RAST.CDS.3569 or ERR1022430.contigs.RAST.CDS.686) and (ERR1022430.contigs.RAST.CDS.3569 or ERR1022430.contigs.RAST.CDS.686) and ERR1022430.contigs.RAST.CDS.4805 and unknown gene | -
sulfoacetate transport via ABC system | ATP [cytoplasm] + H2O [cytoplasm] + sulfoacetate [extracellular] → ADP [cytoplasm] + H+ [cytoplasm] + phosphate [cytoplasm] + sulfoacetate [cytoplasm] | several | - | ERR1022430.contigs.RAST.CDS.2579 and ERR1022430.contigs.RAST.CDS.690 and (ERR1022430.contigs.RAST.CDS.5643 or ERR1022430.contigs.RAST.CDS.691 or ERR1022430.contigs.RAST.CDS.5642 or ERR1022430.contigs.RAST.CDS.3915 or ERR1022430.contigs.RAST.CDS.5598) | -
taurine transport via ABC system | ATP [cytoplasm] + H2O [cytoplasm] + Taurine [extracellular] → ADP [cytoplasm] + H+ [cytoplasm] + phosphate [cytoplasm] + Taurine [cytoplasm] | several | 3.6.3.36 | (ERR1022430.contigs.RAST.CDS.5598 or ERR1022430.contigs.RAST.CDS.691 or ERR1022430.contigs.RAST.CDS.5642 or ERR1022430.contigs.RAST.CDS.3915 or ERR1022430.contigs.RAST.CDS.5643) and ERR1022430.contigs.RAST.CDS.690 and ERR1022430.contigs.RAST.CDS.2579 | -
Thiamine Transport in via Proton Antiport | H+ [cytoplasm] + Thiamin [extracellular] ⇌ H+ [extracellular] + Thiamin [cytoplasm] | several | - | - | -
trehalose transport via PEP:Pyr PTS | Phosphoenolpyruvate [cytoplasm] + Trehalose [extracellular] → Pyruvate [cytoplasm] + alpha,alpha-Trehalose 6-phosphate [cytoplasm] | several | 2.7.1.69 | ERR1022430.contigs.RAST.CDS.4805 and unknown gene and ERR1022430.contigs.RAST.CDS.1213 and ERR1022430.contigs.RAST.CDS.1213 | -
L-tyrosine reversible transport via proton symport | H+ [extracellular] + L-tyrosine [extracellular] ⇌ H+ [cytoplasm] + L-tyrosine [cytoplasm] | several | - | - | -
uracil transport in via proton symport | H+ [extracellular] + uracil [extracellular] → H+ [cytoplasm] + uracil [cytoplasm] | several | - | ERR1022430.contigs.RAST.CDS.5375 | -
L-valine transport via ABC system | ATP [cytoplasm] + H2O [cytoplasm] + L-valine [extracellular] → ADP [cytoplasm] + H+ [cytoplasm] + phosphate [cytoplasm] + L-valine [cytoplasm] | several | - | ERR1022430.contigs.RAST.CDS.3886 or ERR1022430.contigs.RAST.CDS.3890 or ERR1022430.contigs.RAST.CDS.3888 or ERR1022430.contigs.RAST.CDS.3887 or ERR1022430.contigs.RAST.CDS.3889 | -
L-valine reversible transport via proton symport | H+ [extracellular] + L-valine [extracellular] ⇌ H+ [cytoplasm] + L-valine [cytoplasm] | several | - | ERR1022430.contigs.RAST.CDS.4168 or ERR1022430.contigs.RAST.CDS.5560 | -
xanthine transport in via proton symport | H+ [extracellular] + Xanthine [extracellular] → H+ [cytoplasm] + Xanthine [cytoplasm] | several | - | ERR1022430.contigs.RAST.CDS.1262 or ERR1022430.contigs.RAST.CDS.3005 | -
D-Xylose Reversible Transport | aldehydo-D-xylose [extracellular] ⇌ aldehydo-D-xylose [cytoplasm] | several | - | ERR1022430.contigs.RAST.CDS.5517 or ERR1022430.contigs.RAST.CDS.4841 | -
zinc transport via ABC system | ATP [cytoplasm] + H2O [cytoplasm] + Zinc [extracellular] → ADP [cytoplasm] + H+ [cytoplasm] + phosphate [cytoplasm] + Zinc [cytoplasm] | several | 3.6.3.5 | (ERR1022430.contigs.RAST.CDS.4587 or ERR1022430.contigs.RAST.CDS.2901) and (ERR1022430.contigs.RAST.CDS.4588 or ERR1022430.contigs.RAST.CDS.2902) and (ERR1022430.contigs.RAST.CDS.4589 or ERR1022430.contigs.RAST.CDS.2903) | -
Major Facilitator (Mfs) Tcdb:2.A.18.6.3 | L-glutamate [extracellular] + Sodium [extracellular] → L-glutamate [cytoplasm] + Sodium [cytoplasm] | several | - | ERR1022430.contigs.RAST.CDS.4257 | -
Major Facilitator(MFS) TCDB:2.A.1.14.6 | Chloride [extracellular] ⇌ Chloride [cytoplasm] | several | - | - | -
Copper transport via ABC system | ATP [cytoplasm] + Cu2+ [extracellular] + H2O [cytoplasm] → ADP [cytoplasm] + Cu2+ [cytoplasm] + H+ [cytoplasm] + phosphate [cytoplasm] | several | 3.6.3.4 | ERR1022430.contigs.RAST.CDS.1781 or ERR1022430.contigs.RAST.CDS.4776 or ERR1022430.contigs.RAST.CDS.3073 or ERR1022430.contigs.RAST.CDS.2546 | -
Copper export via ATPase | ATP [cytoplasm] + Cu2+ [cytoplasm] + H2O [cytoplasm] → ADP [cytoplasm] + Cu2+ [extracellular] + H+ [cytoplasm] + phosphate [cytoplasm] | several | 3.6.3, 3.6.3.4 | ERR1022430.contigs.RAST.CDS.4776 or ERR1022430.contigs.RAST.CDS.1781 or ERR1022430.contigs.RAST.CDS.2546 or ERR1022430.contigs.RAST.CDS.3073 | -
H+/K+ Gastric/Non-Gastric P-ATPase And ABC ATPase | ATP [cytoplasm] + H2O [cytoplasm] + potassium [extracellular] → ADP [cytoplasm] + H+ [extracellular] + potassium [cytoplasm] + phosphate [cytoplasm] | several | 3.6.3.10, 3.6.3.12 | ERR1022430.contigs.RAST.CDS.1884 or ERR1022430.contigs.RAST.CDS.6057 or ERR1022430.contigs.RAST.CDS.6058 or ERR1022430.contigs.RAST.CDS.1885 or ERR1022430.contigs.RAST.CDS.6056 or ERR1022430.contigs.RAST.CDS.1882 | -
potassium transport via uniport reversible (facilitated diffusion) | potassium [extracellular] ⇌ potassium [cytoplasm] | several | - | - | -
potassium proton antiporter irreversible | H+ [extracellular] + potassium [cytoplasm] → H+ [cytoplasm] + potassium [extracellular] | several | - | ERR1022430.contigs.RAST.CDS.4972 or ERR1022430.contigs.RAST.CDS.4586 or ERR1022430.contigs.RAST.CDS.6241 or ERR1022430.contigs.RAST.CDS.3789 or ERR1022430.contigs.RAST.CDS.1890 or ERR1022430.contigs.RAST.CDS.1892 or ERR1022430.contigs.RAST.CDS.3788 or ERR1022430.contigs.RAST.CDS.6242 or ERR1022430.contigs.RAST.CDS.4585 or ERR1022430.contigs.RAST.CDS.4971 or ERR1022430.contigs.RAST.CDS.1891 | -
magnesium transport via ABC system | ATP [cytoplasm] + H2O [cytoplasm] + magnesium [extracellular] → ADP [cytoplasm] + H+ [cytoplasm] + magnesium [cytoplasm] + phosphate [cytoplasm] | several | 3.6.3.2 | - | -
magnesium transport in/out via permease (no H+) | magnesium [cytoplasm] ⇌ magnesium [extracellular] | several | - | ERR1022430.contigs.RAST.CDS.2295 or ERR1022430.contigs.RAST.CDS.4748 | -
D-ribose transport out via ABC system | ATP [cytoplasm] + H2O [cytoplasm] + D-ribose [cytoplasm] → ADP [cytoplasm] + H+ [cytoplasm] + phosphate [cytoplasm] + D-ribose [extracellular] | several | - | ERR1022430.contigs.RAST.CDS.3339 and unknown genes and (ERR1022430.contigs.RAST.CDS.40 or ERR1022430.contigs.RAST.CDS.3338 or ERR1022430.contigs.RAST.CDS.41) | -
D-ribose transport via ABC system | ATP [cytoplasm] + H2O [cytoplasm] + D-ribose [extracellular] → ADP [cytoplasm] + H+ [cytoplasm] + phosphate [cytoplasm] + D-ribose [cytoplasm] | several | 3.6.3.17 | unknown gene and (ERR1022430.contigs.RAST.CDS.41 or ERR1022430.contigs.RAST.CDS.3338 or ERR1022430.contigs.RAST.CDS.40) and unknown gene and ERR1022430.contigs.RAST.CDS.3339 | -